# Glutathione metabolism - Chlamydia trachomatis RC-J/966
KEGG pathway ctmj00480
Organism: Chlamydia trachomatis RC-J/966 (Prokaryotes > Bacteria > Chlamydiota > Chlamydia)
Projected from a reference pathway through KEGG orthologs, so not all of it need apply to this organism.
Class: Metabolism > Metabolism of other amino acids

Reactions:
- Cys-Gly => Glycine + L-Cysteine. Cys-Gly + H2O <=> L-Cysteine + Glycine (R00899, EC 3.4.11.1). Catalysed by leucyl aminopeptidase: CTRC966_00245.
- R-S-Cysteinylglycine => S-Substituted L-cysteine + Glycine. R-S-Cysteinylglycine + H2O <=> S-Substituted L-cysteine + Glycine (R04951, EC 3.4.11.1). Catalysed by leucyl aminopeptidase: CTRC966_00245.
- NADP+ => NADPH. 6-Phospho-D-gluconate + NADP+ <=> D-Ribulose 5-phosphate + CO2 + NADPH + H+ (R01528, EC 1.1.1.44). Catalysed by 6-phosphogluconate dehydrogenase: CTRC966_00340.
- NADP+ => NADPH. beta-D-Glucose 6-phosphate + NADP+ <=> D-Glucono-1,5-lactone 6-phosphate + NADPH + H+ (R02736, EC 1.1.1.363, 1.1.1.49). Catalysed by glucose-6-phosphate 1-dehydrogenase: CTRC966_00965.
